One subsystem of Gut microbiome atlas model msp_0519, a genome-scale metabolic model of Prevotella sp. CAG:924 (metagenomic species pangenome msp_0519): 54 reactions.
The model file names no subsystems; reactions are grouped by the subsystem or pathway that their identifiers have in BiGG, VMH, KEGG or MetaCyc, so a group may be only a fragment of its pathway.

- ATP + 2'-Deoxy-5-hydroxymethylcytidine-5'-diphosphate <=> ADP + 2'-Deoxy-5-hydroxymethylcytidine-5'-triphosphate in the cytosol. rxn00107 (EC 2.7.4.6), no gene assigned.
- ATP + UDP <=> ADP + UTP in the cytosol. ATP:nucleoside-diphosphate phosphatransferase (EC 2.7.4.6), no gene assigned.
- UTP + Cytidine => UDP + CMP in the cytosol. UTP:cytidine 5'-phosphotransferase (EC 2.7.1.48), no gene assigned.
- ATP + NH3 + UTP <=> ADP + Phosphate + CTP + 2 H+ in the cytosol. UTP:ammonia ligase(ADP-forming) (EC 6.3.4.2), no gene assigned.
- H2O + CTP => PPi + CMP in the cytosol. CTP pyrophosphohydrolase (EC 3.6.1.8), no gene assigned.
- ATP + CDP <=> ADP + CTP in the cytosol. ATP:nucleoside-diphosphate phosphatransferase (EC 2.7.4.6), no gene assigned.
- H2O + ATP + L-Glutamine + UTP => ADP + Phosphate + L-Glutamate + CTP + 2 H+ in the cytosol. UTP:ammonia ligase(ADP-forming) (EC 6.3.4.2), no gene assigned.
- H2O + UTP => PPi + UMP in the cytosol. Uridine triphosphate pyrophosphohydrolase (EC 3.6.1.8, 3.6.1.19), no gene assigned.
- ATP + UMP <=> ADP + UDP in the cytosol. ATP:nucleoside-phosphate phosphotransferase (EC 2.7.4.4, 2.7.4.14, 2.7.4.22, 2.7.4.-), no gene assigned.
- H2O + UMP => Phosphate + H+ + Uridine in the cytosol. Uridine 5'-monophosphate phosphohydrolase (EC 3.1.3.5, 3.1.3.5), no gene assigned.
- ATP + Uridine => ADP + UMP in the cytosol. ATP:uridine 5'-phosphotransferase (EC 2.7.1.48), no gene assigned.
- H+ + Orotidylic acid <=> CO2 + UMP in the cytosol. Orotidine-5'-phosphate carboxy-lyase (EC 4.1.1.23), no gene assigned.
- UTP + Uridine => UDP + UMP in the cytosol. UTP:uridine 5'-phosphotransferase (EC 2.7.1.48), no gene assigned.
- GTP + Uridine => GDP + UMP in the cytosol. GTP:uridine 5'-phosphotransferase (EC 2.7.1.48), no gene assigned.
- ITP + Uridine => IDP + UMP in the cytosol. ITP:uridine 5'-phosphotransferase (EC 2.7.1.48), no gene assigned.
- Phosphate + H+ + Uridine <=> Uracil + Ribose 1-phosphate in the cytosol. Uridine:orthophosphate ribosyltransferase (EC 2.4.2.2, 2.4.2.3), no gene assigned.
- Uracil + PRPP => PPi + UMP in the cytosol. UMP:pyrophosphate phosphoribosyltransferase (EC 2.4.2.9), no gene assigned.
- Phosphate + H+ + Deoxyuridine <=> Uracil + deoxyribose-1-phosphate in the cytosol. deoxyuridine:orthophosphate 2-deoxy-D-ribosyltransferase (EC 2.4.2.1, 2.4.2.4, 2.4.2.23, 2.4.2.2), no gene assigned.
- Phosphate + H+ + Thymidine <=> Thymine + deoxyribose-1-phosphate in the cytosol. Thymidine:orthophosphate deoxyribosyltransferase (EC 2.4.2.4), no gene assigned.
- Phosphate + H+ + Cytidine <=> Cytosine + Ribose 1-phosphate in the cytosol. Cytidine:orthophosphate alpha-D-ribosyltransferase (EC 2.4.2.2), no gene assigned.
- H2O + CMP <=> ribose-5-phosphate + Cytosine in the cytosol. Cytidine-5'-monophosphate phosphoribo(deoxyribo)hydrolase (EC 3.2.2.10), no gene assigned.
- dGTP + Uridine => UMP + dGDP in the cytosol. dGTP:uridine 5'-phosphotransferase (EC 2.7.1.48), no gene assigned.
- Uridine + dUTP => UMP + dUDP in the cytosol. dUTP:uridine 5'-phosphotransferase (EC 2.7.1.48), no gene assigned.
- ATP + dUMP <=> ADP + dUDP in the cytosol. ATP:dTMP phosphotransferase (EC 2.7.4.4, 2.7.4.9), no gene assigned.
- ATP + dUDP <=> ADP + dUTP in the cytosol. ATP:nucleoside-diphosphate phosphatransferase (EC 2.7.4.6), no gene assigned.
- H2O + dUTP => PPi + dUMP in the cytosol. dUTP nucleotidohydrolase (EC 3.6.1.19, 3.6.1.23), no gene assigned.
- H2O + dUMP => Phosphate + H+ + Deoxyuridine in the cytosol. 5'-nucleotidase (dUMP) (EC 3.1.3.5, 3.1.3.5), no gene assigned.
- ATP + Deoxyuridine => ADP + dUMP in the cytosol. ATP:deoxyuridine 5'-phosphotransferase (EC 2.7.1.21), no gene assigned.
- dUTP + Cytidine => CMP + dUDP in the cytosol. dUTP:cytidine 5'-phosphotransferase (EC 2.7.1.48), no gene assigned.
- UTP + trdrd => H2O + dUTP + trdox in the cytosol. Ribonucleotide reductase: UTP (EC 1.17.4.2), no gene assigned.
- H2O + UDP-glucose => Glucose-1-phosphate + UMP in the cytosol. UDPglucose pyrophosphohydrolase (EC 3.6.1.8, 3.6.1.9, 3.6.1.45), no gene assigned.
- H2O + CMP => Phosphate + H+ + Cytidine in the cytosol. Cytidine-5'-monophosphate phosphohydrolase (EC 3.1.3.5, 3.1.3.5), no gene assigned.
- ATP + Cytidine => ADP + CMP in the cytosol. ATP:cytidine 5'-phosphotransferase (EC 2.7.1.48), no gene assigned.
- GTP + Cytidine => GDP + CMP in the cytosol. GTP:cytidine 5'-phosphotransferase (EC 2.7.1.48), no gene assigned.
- ITP + Cytidine => CMP + IDP in the cytosol. ITP:cytidine 5'-phosphotransferase (EC 2.7.1.48), no gene assigned.
- H2O + H+ + Cytidine => NH3 + Uridine in the cytosol. Cytidine aminohydrolase (EC 3.5.4.5), no gene assigned.
- dGTP + Cytidine => CMP + dGDP in the cytosol. dGTP:cytidine 5'-phosphotransferase (EC 2.7.1.48), no gene assigned.
- ATP + CMP <=> ADP + CDP in the cytosol. ATP:CMP phosphotransferase (EC 2.7.4.14), no gene assigned.
- H2O + 2 ATP + L-Glutamine + H2CO3 => 2 ADP + Phosphate + L-Glutamate + H+ + Carbamoylphosphate in the cytosol. Carbon-dioxide:L-glutamine amido-ligase (ADP-forming, (EC 6.3.5.5), no gene assigned.
- L-Aspartate + Carbamoylphosphate => Phosphate + 2 H+ + N-Carbamoyl-L-aspartate in the cytosol. Carbamoyl-phosphate:L-aspartate carbamoyltransferase (EC 2.1.3.2), no gene assigned.
- H2O + S-Dihydroorotate <=> H+ + N-Carbamoyl-L-aspartate in the cytosol. (S)-Dihydroorotate amidohydrolase (EC 3.5.2.3), no gene assigned.
- ATP + dTMP <=> ADP + dTDP in the cytosol. ATP:dTMP phosphotransferase (EC 2.7.4.12, 2.7.4.9), no gene assigned.
- H2O + Hydrouracil => H+ + 3-Ureidopropanoate in the cytosol. 5,6-Dihydrouracil amidohydrolase (EC 3.5.2.2), no gene assigned.
- H2O + H+ + Deoxycytidine => NH3 + Deoxyuridine in the cytosol. Deoxycytidine aminohydrolase (EC 3.5.4.14, 3.5.4.5), no gene assigned.
- H2O + Dihydrothymine => H+ + 3-Ureidoisobutyrate in the cytosol. 5,6-Dihydrothymine amidohydrolase (EC 3.5.2.2), no gene assigned.
- H2O + 2',3'-Cyclic UMP => 3'-UMP in the cytosol. 2',3'-Cyclic UMP 3'-nucleotidohydrolase (EC 3.1.4.16), no gene assigned.
- H2O + 3'-UMP => Phosphate + H+ + Uridine in the cytosol. Uridine 3'-monophosphate phosphohydrolase (EC 3.1.3.6), no gene assigned.
- H2O + 2',3'-Cyclic CMP => 3'-CMP in the cytosol. 2',3'-Cyclic CMP 3'-nucleotidohydrolase (EC 3.1.4.16), no gene assigned.
- H2O + 3'-CMP => Phosphate + H+ + Cytidine in the cytosol. Cytidine 3'-phosphate phosphohydrolase (EC 3.1.3.6), no gene assigned.
- NADP + trdrd => NADPH + H+ + trdox in the cytosol. TRDR (EC 1.6.4.5, 1.8.1.9), no gene assigned.
- UDP + trdrd => H2O + dUDP + trdox in the cytosol. 2'-Deoxyuridine 5'-diphosphate:oxidized-thioredoxin (EC 1.17.4.1), no gene assigned.
- NADH + H+ + Orotate => NAD + S-Dihydroorotate in the cytosol. (S)-Dihydroorotate:(acceptor) oxidoreductase (EC 1.3.1.14, 1.3.99.11, 1.3.3.2), no gene assigned.
- S-Dihydroorotate + Chinone => Orotate + Quinol in the cytosol. (S)-dihydroorotate:quinone oxidoreductase (EC 1.3.5.2), no gene assigned.
- PRPP + Orotate => PPi + Orotidylic acid in the cytosol. Orotidine-5'-phosphate:pyrophosphate phosphoribosyltransferase (EC 2.4.2.10), no gene assigned.

Subsystem: Pyrimidine metabolism